Lysine biosynthesis in Alteromonas macleodii ATCC 27126
Subsystem of Path2Models BMID000000142346, a genome-scale metabolic model of Alteromonas macleodii ATCC 27126. It holds 15 reactions and 16 genes.
The model assigns no subsystems; reactions are grouped by the KEGG pathway of their KEGG reaction, so a group may be only a fragment of its pathway. Arrows are two-way because the pipeline did not curate directions.

1. ATP:L-aspartate 4-phosphotransferase (MNXR861_i), EC 2.7.2.4
   ATP + L-aspartate(1-) ⇌ 4-phosphonato-L-aspartic acid(2-) + ADP  (intracellular)
   Genes: MASE_03150 or MASE_14545

2. L-Aspartate-4-semialdehyde:NADP+ oxidoreductase (phosphorylating) (MNXR832_i), EC 1.2.1.11
   H(+) + 4-phosphonato-L-aspartic acid(2-) + NADPH ⇌ L-aspartate 4-semialdehyde + NADP(+) + phosphate  (intracellular)
   Genes: MASE_06140 or MASE_11685

3. L-Homoserine:NAD+ oxidoreductase (MNXR3044_i), EC 1.1.1.3
   H(+) + NADH(2-) + L-aspartate 4-semialdehyde ⇌ L-homoserine zwitterion + NAD(+)  (intracellular)
   Genes: MASE_14545

4. L-homoserine:NADP+ oxidoreductase (MNXR3045_i), EC 1.1.1.3
   H(+) + L-aspartate 4-semialdehyde + NADPH ⇌ L-homoserine zwitterion + NADP(+)  (intracellular)
   Genes: MASE_14545

5. 2,3,4,5-Tetrahydrodipicolinate:NADP+ oxidoreductase (MNXR1556_i), EC 1.3.1.26
   H(+) + NADPH + (S)-2,3-dihydrodipicolinate ⇌ (S)-2,3,4,5-tetrahydrodipicolinate(2-) + NADP(+)  (intracellular)
   Genes: MASE_06670

6. 2,3,4,5-Tetrahydrodipicolinate:NAD+ oxidoreductase (MNXR15595_i), EC 1.3.1.26
   H(+) + NADH(2-) + (S)-2,3-dihydrodipicolinate ⇌ (S)-2,3,4,5-tetrahydrodipicolinate(2-) + NAD(+)  (intracellular)
   Genes: MASE_06670

7. Succinyl-CoA:2,3,4,5-tetrahydropyridine-2,6-dicarboxylate N-succinyltransferase (MNXR5036_i), EC 2.3.1.117
   H2O + (S)-2,3,4,5-tetrahydrodipicolinate(2-) + succinyl-CoA(5-) ⇌ CoA + L-2-succinylamino-6-oxoheptanedioate(3-)  (intracellular)
   Genes: MASE_04425

8. N-Succinyl-L-2,6-diaminoheptanedioate:2-oxoglutarate amino-transferase (MNXR32377_i), EC 2.6.1.17
   L-2-succinylamino-6-oxoheptanedioate(3-) + L-glutamate ⇌ N-(3-carboxylatopropionyl)-LL-2,6-diaminopimelate(2-) + 2-oxoglutarate  (intracellular)
   Genes: MASE_01650

9. N-Succinyl-LL-2,6-diaminoheptanedioate amidohydrolase (MNXR4792_i), EC 3.5.1.18
   succinate(2-) + (2S,6S)-2,6-diaminopimelic acid dizwitterion ⇌ N-(3-carboxylatopropionyl)-LL-2,6-diaminopimelate(2-) + H2O  (intracellular)
   Genes: MASE_07020

10. L-aspartate-4-semialdehyde hydro-lyase [adding pyruvate and cyclizing; (2S,4S)-4-hydroxy-2,3,4,5-tetrahydrodipicolinate-forming] (MNXR61396_i), EC 4.3.3.-, 4.3.3.7
   pyruvate + L-aspartate 4-semialdehyde ⇌ H(+) + H2O + (4S)-4-hydroxy-2,3,4,5-tetrahydro-(2S)-dipicolinate  (intracellular)
   Genes: MASE_00820 or MASE_10185

11. UDP-N-acetylmuramoyl-L-alanyl-D-glutamyl-meso-2,6-diaminoheptanedioate:D-alanyl-D-alanine ligase(ADP-forming) (MNXR5251_i), EC 6.3.2.10, 6.3.2.15
   H(+) + UDP-N-acetylmuramoyl-L-alanyl-D-glutamyl-6-carboxy-L-lysyl-D-alanyl-D-alanine + ADP + phosphate ⇌ UDP-N-acetylmuramoyl-L-alanyl-D-gamma-glutamyl-meso-2,6-diaminoheptanedioate(4-) + ATP + D-alanyl-D-alanine  (intracellular)
   Genes: MASE_14210

12. UDP-N-acetylmuramoyl-L-alanyl-D-glutamate:(L)-meso-2,6-diaminoheptanedioate gamma-ligase (ADP-forming) (MNXR5186_i), EC 6.3.2.13
   H(+) + UDP-N-acetylmuramoyl-L-alanyl-D-gamma-glutamyl-meso-2,6-diaminoheptanedioate(4-) + ADP + phosphate ⇌ ATP + meso-2,6-diaminopimelic acid dizwitterion + UDP-N-acetylmuramoyl-L-alanyl-D-glutamate(4-)  (intracellular)
   Genes: MASE_14215

13. LL-2,6-Diaminoheptanedioate 2-epimerase (MNXR1432_i), EC 5.1.1.7
   (2S,6S)-2,6-diaminopimelic acid dizwitterion ⇌ meso-2,6-diaminopimelic acid dizwitterion  (intracellular)
   Genes: MASE_00755

14. meso-2,6-diaminoheptanedioate carboxy-lyase (L-lysine-forming) (MNXR1430_i), EC 4.1.1.20
   H(+) + meso-2,6-diaminopimelic acid dizwitterion ⇌ CO(2) + L-lysinium(1+)  (intracellular)
   Genes: MASE_00760

15. 2-Hydroxybutane-1,2,4-tricarboxylate hydro-lyase (MNXR3441_i), EC 4.2.1.114, 4.2.1.36, 4.2.1.79
   H2O + but-1-ene-1,2,4-tricarboxylate ⇌ (2R)-homocitrate  (intracellular)
   Genes: MASE_01380 or MASE_14785

Genes: MASE_03150, MASE_14545, MASE_06140, MASE_11685, MASE_14210, MASE_00820, MASE_10185, MASE_06670, MASE_04425, MASE_01650, MASE_07020, MASE_00755, MASE_00760, MASE_14215, MASE_01380, MASE_14785